One subsystem of 1496.5994.PATRIC.KEGGprot.bhi (csbl/cdifficile_diet_interactions), a genome-scale metabolic model of an organism or community that the file does not name: 4 reactions and 4 genes.
The model file names no subsystems; reactions are grouped by the subsystem or pathway that their identifiers have in BiGG, VMH, KEGG or MetaCyc, so a group may be only a fragment of its pathway.
Identifiers like now:GBF35_11770 are KEGG genes, often of other species, which seem to stand in for this genome's matching genes.

1. Beta-D-Glucosyl-2-Coumarinate Glucohydrolase, EC 3.2.1.21
   beta-D-Glucosyl-2-coumarinate + H2O <-> 2-Coumarinate + beta-D-Glucose  (cytosol)
   Genes: now:GBF35_11770 or noa:BKM31_32915

2. S-Adenosyl-L-Methionine:Caffeoyl-Coa 3-O-Methyltransferase, EC 2.1.1.104
   5-Hydroxyferuloyl-CoA + S-Adenosyl-L-methionine <-> Sinapoyl-CoA + S-Adenosyl-homocysteine + H+  (cytosol)
   Genes: bce:BC4378

3. phenylacrylic acid decarboxylase, EC 4.1.1.-
   4-Coumarate + H+ -> 4-Vinylphenol + CO2  (cytosol)
   Genes: din:Selin_2041

4. rxn02415, EC 4.1.1.-
   Caffeate + H+ -> 3,4-Dihydroxystyrene + CO2  (cytosol)
   Genes: din:Selin_2041

Subsystem: Phenylpropanoid biosynthesis